Cardiolipin Biosynthesis CL(a-13:0/15:0/i-16:0/i-18:0) (SMP0678986)

Organism: Rattus norvegicus
Category: Metabolite Pathway / Metabolic
Propagated by homology from SMP0232215

Summary:
Cardiolipin (CL) is an important component of the inner mitochondrial membrane where it constitutes about 20% of the total lipid composition. It is essential for the optimal function of numerous enzymes that are involved in mitochondrial energy metabolism (Wikipedia). Cardiolipin biosynthesis occurs mainly in the mitochondria, but there also exists an alternative synthesis route for CDP-diacylglycerol that takes place in the endoplasmic reticulum. This second route may supplement this pathway. All membrane-localized enzymes are coloured dark green in the image. First, dihydroxyacetone phosphate (or glycerone phosphate) from glycolysis is used by the cytosolic enzyme glycerol-3-phosphate dehydrogenase [NAD(+)] to synthesize sn-glycerol 3-phosphate. Second, the mitochondrial outer membrane enzyme glycerol-3-phosphate acyltransferase esterifies an acyl-group to the sn-1 position of sn-glycerol 3-phosphate to form 1-acyl-sn-glycerol 3-phosphate (lysophosphatidic acid or LPA). Third, the enzyme 1-acyl-sn-glycerol-3-phosphate acyltransferase converts LPA into phosphatidic acid (PA or 1,2-diacyl-sn-glycerol 3-phosphate) by esterifying an acyl-group to the sn-2 position of the glycerol backbone. PA is then transferred to the inner mitochondrial membrane to continue cardiolipin synthesis. Fourth, magnesium-dependent phosphatidate cytidylyltransferase catalyzes the conversion of PA into CDP-diacylglycerol. Fifth, CDP-diacylglycerol--glycerol-3-phosphate 3-phosphatidyltransferase synthesizes phosphatidylglycerophosphate (PGP). Sixth, phosphatidylglycerophosphatase and protein-tyrosine phosphatase dephosphorylates PGP to form phosphatidylglycerol (PG). Last, cardiolipin synthase catalyzes the synthesis of cardiolipin by transferring a phosphatidyl group from a second CDP-diacylglycerol to PG. It requires a divalent metal cation cofactor.

References:
PMID 15057822, PMID 22673903, PMID 15489334, PMID 15632090